One subsystem of AGORA2 Lactobacillus ruminis ATCC 27782, a genome-scale metabolic model of Lactobacillus ruminis ATCC 27782, version 2.01: 182 reactions and 38 genes (part 2 of 2).
Reactions are grouped by the subsystem they have in other AGORA2 strains.

89. Phosphatidylserine syntase (n-C14:1), EC 2.7.8.8
   CDP-1,2-ditetradec-7-enoylglycerol + L-serine → CMP + H+ + phosphatidylserine (ditetradec-7-enoyl, n-C14:1)  (cytoplasm)
   Genes: LRC_RS04350 or LRC_RS04350
   MetaNetX MNXR69814

90. diacylglycerol kinase (n-C16:0), EC 2.7.1.107
   1,2-Diacyl-sn-glycerol (dihexadecanoyl, n-C16:0) + ATP → ADP + H+ + 1,2-dihexadecanoyl-sn-glycerol 3-phosphate  (cytoplasm)
   Genes: LRC_RS02735 or LRC_RS06030
   MetaNetX MNXR82117

91. diacylglycerol kinase (n-C16:1), EC 2.7.1.107
   1,2-Diacyl-sn-glycerol (dihexadec-9-enoyl, n-C16:1) + ATP → ADP + H+ + 1,2-dihexadec-9-enoyl-sn-glycerol 3-phosphate  (cytoplasm)
   Genes: LRC_RS06030 or LRC_RS02735
   MetaNetX MNXR94182

92. CDP-diacylglycerol synthetase (n-C16:1), EC 2.7.7.41
   CTP + H+ + 1,2-dihexadec-9-enoyl-sn-glycerol 3-phosphate → CDP-1,2-dihexadec-9-enoylglycerol + Diphosphate  (cytoplasm)
   Genes: LRC_RS04625 or LRC_RS04625
   MetaNetX MNXR68652

93. Phosphatidylglycerol synthase (n-C16:1), EC 2.7.8.5
   CDP-1,2-dihexadec-9-enoylglycerol + Glycerol 3-phosphate → CMP + H+ + Phosphatidylglycerophosphate (dihexadec-9-enoyl, n-C16:1)  (cytoplasm)
   Genes: pgsA or pgsA
   MetaNetX MNXR69697

94. phosphatidylglycerol phosphate phosphatase (n-C16:1), EC 3.1.3.27
   H2O + Phosphatidylglycerophosphate (dihexadec-9-enoyl, n-C16:1) → Phosphatidylglycerol (dihexadec-9-enoyl, n-C16:1) + phosphate  (cytoplasm)
   Genes: LRC_RS02930
   MetaNetX MNXR69685

95. Phosphatidylserine syntase (n-C16:1), EC 2.7.8.8
   CDP-1,2-dihexadec-9-enoylglycerol + L-serine → CMP + H+ + phosphatidylserine (dihexadec-9-enoyl, n-C16:1)  (cytoplasm)
   Genes: LRC_RS04350 or LRC_RS04350
   MetaNetX MNXR69816

96. diacylglycerol kinase (n-C18:0), EC 2.7.1.107
   1,2-Diacyl-sn-glycerol (dioctadecanoyl, n-C18:0) + ATP → ADP + H+ + 1,2-dioctadecanoyl-sn-glycerol 3-phosphate  (cytoplasm)
   Genes: LRC_RS06030 or LRC_RS02735
   MetaNetX MNXR94183

97. diacylglycerol kinase (n-C18:1), EC 2.7.1.107
   1,2-Diacyl-sn-glycerol (dioctadec-11-enoyl, n-C18:1) + ATP → ADP + H+ + 1,2-dioctadec-11-enoyl-sn-glycerol 3-phosphate  (cytoplasm)
   Genes: LRC_RS02735 or LRC_RS06030
   MetaNetX MNXR94184

98. CDP-diacylglycerol synthetase (n-C18:1), EC 2.7.7.41
   CTP + H+ + 1,2-dioctadec-11-enoyl-sn-glycerol 3-phosphate → CDP-1,2-dioctadec-11-enoylglycerol + Diphosphate  (cytoplasm)
   Genes: LRC_RS04625 or LRC_RS04625
   MetaNetX MNXR68654

99. Phosphatidylglycerol synthase (n-C18:1), EC 2.7.8.5
   CDP-1,2-dioctadec-11-enoylglycerol + Glycerol 3-phosphate → CMP + H+ + Phosphatidylglycerophosphate (dioctadec-11-enoyl, n-C18:1)  (cytoplasm)
   Genes: pgsA or pgsA
   MetaNetX MNXR69699

100. phosphatidylglycerol phosphate phosphatase (n-C18:1), EC 3.1.3.27
   H2O + Phosphatidylglycerophosphate (dioctadec-11-enoyl, n-C18:1) → Phosphatidylglycerol (dioctadec-11-enoyl, n-C18:1) + phosphate  (cytoplasm)
   Genes: LRC_RS02930
   MetaNetX MNXR69687

101. Phosphatidylserine syntase (n-C18:1), EC 2.7.8.8
   CDP-1,2-dioctadec-11-enoylglycerol + L-serine → CMP + H+ + phosphatidylserine (dioctadec-11-enoyl, n-C18:1)  (cytoplasm)
   Genes: LRC_RS04350 or LRC_RS04350
   MetaNetX MNXR69818

102. Ethanolamine-Phosphate Cytidylyltransferase, EC 2.7.7.14
   (2-Aminoethyl)phosphonate + CTP + H+ → CMP-2-aminoethylphosphonate + Diphosphate  (cytoplasm)
   Genes: LRC_RS05655

103. Glycerol 1,2-cyclic phosphate 2-glycerophosphohydrolase
   Glycerol 1,2-cyclic phosphate + H2O ⇌ DL-Glyceryl 1-phosphate  (cytoplasm)
   Genes: WP_041820032.1

104. Glycerophosphodiester Phosphodiesterase (Glycerophosphocholine), EC 3.1.4.2, 3.1.4.46
   sn-Glycero-3-phosphocholine + H2O → Choline + Glycerol 3-phosphate + H+  (cytoplasm)
   Genes: LRC_RS08770 or LRC_RS08770 or LRC_RS06925 or WP_041820032.1
   Rhea 16064; KEGG R01030; MetaNetX MNXR100410

105. Choline dehydrogenase (NADP)
   Choline + NADP+ ⇌ betaine aldehyde + H+ + NADPH  (cytoplasm)
   Genes: LRC_RS08690 or adhE or LRC_RS03025

106. Choline Kinase, EC 2.7.1.32
   ATP + Choline → ADP + choline phosphate(1-) + H+  (cytoplasm)
   Genes: mvk or mvk
   Rhea 12840; KEGG R01021; MetaNetX MNXR96702

107. glycerol-3-phosphate acyltransferase (C12:0), EC 2.3.1.15
   Dodecanoyl-ACP (n-C12:0ACP) + Glycerol 3-phosphate → 1-acyl-sn-glycerol 3-phosphate(2-) + acyl carrier protein  (cytoplasm)
   Genes: WP_003693918.1 or (plsX and plsY)
   MetaNetX MNXR55513

108. 1-tetradecanoyl-sn-glycerol 3-phosphate O-acyltransferase (n-C12:0), EC 2.3.1.51
   1-acyl-sn-glycerol 3-phosphate(2-) + Dodecanoyl-ACP (n-C12:0ACP) → acyl carrier protein + 1,2-didodecanoyl-sn-glycerol 3-phosphate  (cytoplasm)
   Genes: LRC_RS04550 or WP_014073340.1
   MetaNetX MNXR68311

109. Lysophospholipase L1 (2-acylglycerophosphotidate, n-C12:0), EC 3.1.1.5
   1-acyl-sn-glycerol 3-phosphate(2-) + H2O → laurate + Glycerol 3-phosphate + H+  (cytoplasm)
   Genes: WP_014072877.1 or LRC_RS01645
   MetaNetX MNXR3269

110. glycerol-3-phosphate acyltransferase (C14:0), EC 2.3.1.15
   Glycerol 3-phosphate + Myristoyl-ACP (n-C14:0ACP) → 1-tetradecanoyl-sn-glycerol 3-phosphate + acyl carrier protein  (cytoplasm)
   Genes: WP_003693918.1 or (plsY and plsX)
   MetaNetX MNXR69065

111. 1-tetradecanoyl-sn-glycerol 3-phosphate O-acyltransferase (n-C14:0), EC 2.3.1.51
   1-tetradecanoyl-sn-glycerol 3-phosphate + Myristoyl-ACP (n-C14:0ACP) → acyl carrier protein + 1,2-ditetradecanoyl-sn-glycerol 3-phosphate  (cytoplasm)
   Genes: LRC_RS04550 or WP_014073340.1
   MetaNetX MNXR81582

112. Lysophospholipase L1 (2-acylglycerophosphotidate, n-C14:0), EC 3.1.1.5
   1-tetradecanoyl-sn-glycerol 3-phosphate + H2O → Glycerol 3-phosphate + H+ + tetradecanoate (n-C14:0)  (cytoplasm)
   Genes: WP_014072877.1 or LRC_RS01645
   MetaNetX MNXR3270

113. glycerol-3-phosphate acyltransferase (C14:1), EC 2.3.1.15
   Glycerol 3-phosphate + cis-tetradec-7-enoyl-[acyl-carrier protein] (n-C14:1) → 1-tetradec-7-enoyl-sn-glycerol 3-phosphate + acyl carrier protein  (cytoplasm)
   Genes: WP_003693918.1 or (plsX and plsY)
   MetaNetX MNXR69066

114. 1-tetradec-7-enoyl-sn-glycerol 3-phosphate O-acyltransferase (n-C14:1), EC 2.3.1.51
   1-tetradec-7-enoyl-sn-glycerol 3-phosphate + cis-tetradec-7-enoyl-[acyl-carrier protein] (n-C14:1) → acyl carrier protein + 1,2-ditetradec-7-enoyl-sn-glycerol 3-phosphate  (cytoplasm)
   Genes: LRC_RS04550 or WP_014073340.1
   MetaNetX MNXR68313

115. Lysophospholipase L1 (2-acylglycerophosphotidate, n-C14:1), EC 3.1.1.5
   1-tetradec-7-enoyl-sn-glycerol 3-phosphate + H2O → Glycerol 3-phosphate + H+ + tetradecenoate (n-C14:1)  (cytoplasm)
   Genes: WP_014072877.1 or LRC_RS01645
   MetaNetX MNXR69333

116. glycerol-3-phosphate acyltransferase (C16:0), EC 2.3.1.15
   Glycerol 3-phosphate + Palmitoyl-ACP (n-C16:0ACP) → 1-hexadecanoyl-sn-glycerol 3-phosphate + acyl carrier protein  (cytoplasm)
   Genes: WP_003693918.1 or (plsX and plsY)
   MetaNetX MNXR69067

117. 1-hexadecanoyl-sn-glycerol 3-phosphate O-acyltransferase (n-C16:0), EC 2.3.1.51
   1-hexadecanoyl-sn-glycerol 3-phosphate + Palmitoyl-ACP (n-C16:0ACP) → acyl carrier protein + 1,2-dihexadecanoyl-sn-glycerol 3-phosphate  (cytoplasm)
   Genes: WP_014073340.1 or LRC_RS04550
   MetaNetX MNXR81583

118. Lysophospholipase L1 (2-acylglycerophosphotidate, n-C16:0), EC 3.1.1.5
   1-hexadecanoyl-sn-glycerol 3-phosphate + H2O → Glycerol 3-phosphate + H+ + Hexadecanoate (n-C16:0)  (cytoplasm)
   Genes: WP_014072877.1 or LRC_RS01645
   MetaNetX MNXR69334

119. glycerol-3-phosphate acyltransferase (C16:1), EC 2.3.1.15
   Glycerol 3-phosphate + cis-hexadec-9-enoyl-[acyl-carrier protein] (n-C16:1) → 1-hexadec-9-enoyl-sn-glycerol 3-phosphate + acyl carrier protein  (cytoplasm)
   Genes: WP_003693918.1 or (plsY and plsX)
   MetaNetX MNXR82925

120. 1-hexadec-7-enoyl-sn-glycerol 3-phosphate O-acyltransferase (n-C16:1), EC 2.3.1.51
   1-hexadec-9-enoyl-sn-glycerol 3-phosphate + cis-hexadec-9-enoyl-[acyl-carrier protein] (n-C16:1) → acyl carrier protein + 1,2-dihexadec-9-enoyl-sn-glycerol 3-phosphate  (cytoplasm)
   Genes: WP_014073340.1 or LRC_RS04550
   MetaNetX MNXR81585

121. Lysophospholipase L1 (2-acylglycerophosphotidate, n-C16:1), EC 3.1.1.5
   1-hexadec-9-enoyl-sn-glycerol 3-phosphate + H2O → Glycerol 3-phosphate + H+ + Hexadecenoate (n-C16:1)  (cytoplasm)
   Genes: WP_014072877.1 or LRC_RS01645
   MetaNetX MNXR80380

122. glycerol-3-phosphate acyltransferase (C18:0), EC 2.3.1.15
   Glycerol 3-phosphate + Octadecanoyl-ACP (n-C18:0ACP) → 1-octadecanoyl-sn-glycerol 3-phosphate + acyl carrier protein  (cytoplasm)
   Genes: WP_003693918.1 or (plsY and plsX)
   MetaNetX MNXR82926

123. 1-octadecanoyl-sn-glycerol 3-phosphate O-acyltransferase (n-C18:0), EC 2.3.1.51
   1-octadecanoyl-sn-glycerol 3-phosphate + Octadecanoyl-ACP (n-C18:0ACP) → acyl carrier protein + 1,2-dioctadecanoyl-sn-glycerol 3-phosphate  (cytoplasm)
   Genes: WP_014073340.1 or LRC_RS04550
   MetaNetX MNXR81586

124. Lysophospholipase L1 (2-acylglycerophosphotidate, n-C18:0), EC 3.1.1.5
   1-octadecanoyl-sn-glycerol 3-phosphate + H2O → Glycerol 3-phosphate + H+ + octadecanoate (n-C18:0)  (cytoplasm)
   Genes: WP_014072877.1 or LRC_RS01645
   MetaNetX MNXR69336

125. glycerol-3-phosphate acyltransferase (C18:1), EC 2.3.1.15
   Glycerol 3-phosphate + cis-octadec-11-enoyl-[acyl-carrier protein] (n-C18:1) → 1-octadec-11-enoyl-sn-glycerol 3-phosphate + acyl carrier protein  (cytoplasm)
   Genes: WP_003693918.1 or (plsY and plsX)
   MetaNetX MNXR82928

126. 1-octadec-7-enoyl-sn-glycerol 3-phosphate O-acyltransferase (n-C18:1), EC 2.3.1.51
   1-octadec-11-enoyl-sn-glycerol 3-phosphate + cis-octadec-11-enoyl-[acyl-carrier protein] (n-C18:1) → acyl carrier protein + 1,2-dioctadec-11-enoyl-sn-glycerol 3-phosphate  (cytoplasm)
   Genes: WP_014073340.1 or LRC_RS04550
   MetaNetX MNXR81588

127. Lysophospholipase L1 (2-acylglycerophosphotidate, n-C18:1), EC 3.1.1.5
   1-octadec-11-enoyl-sn-glycerol 3-phosphate + H2O → Glycerol 3-phosphate + H+ + octadecenoate (n-C18:1)  (cytoplasm)
   Genes: WP_014072877.1 or LRC_RS01645
   MetaNetX MNXR69337

128. glycerol-3-phosphate cytidylyltransferase, EC 2.7.7.39
   CTP + Glycerol 3-phosphate + H+ → CDPglycerol + Diphosphate  (cytoplasm)
   Genes: LRC_RS08125
   MetaNetX MNXR99874

129. Glycerol-3-Phosphate Dehydrogenase (NAD), EC 1.1.1.94
   Glycerol 3-phosphate + NAD+ ⇌ Dihydroxyacetone phosphate + H+ + NADH  (cytoplasm)
   Genes: LRC_RS03660 or LRC_RS03660
   MetaNetX MNXR2438

130. Alkaline Phosphatase, EC 3.1.3.1
   Dihydroxyacetone phosphate + H2O → glycerone + phosphate  (cytoplasm)
   Genes: LRC_RS07810 or LRC_RS04985
   MetaNetX MNXR662

131. Acyl-CoA:glycerone-phosphate O-acyltransferase
   Acyl coenzyme A + Dihydroxyacetone phosphate ⇌ 1-acylglycerone 3-phosphate(2-) + CoA + H+  (cytoplasm)
   Genes: metA or LRC_RS00135 or LRC_RS00135 or metA

132. glycerol-3-phosphate dehydrogenase (NADP), EC 1.1.1.94
   Glycerol 3-phosphate + NADP+ → Dihydroxyacetone phosphate + H+ + NADPH  (cytoplasm)
   Genes: LRC_RS03660 or LRC_RS03660
   Rhea 11099; KEGG R00844; MetaNetX MNXR99877

133. glycerol-3-phosphate dehydrogenase (ubiquinone-8), EC 1.1.99.5
   Glycerol 3-phosphate + Ubiquinone-8 → Dihydroxyacetone phosphate + Ubiquinol-8  (cytoplasm)
   Genes: LRC_RS03660
   MetaNetX MNXR69074

134. glycerol 3 phosphate dehydrogenase FAD, EC 1.1.5.3
   FAD + Glycerol 3-phosphate → Dihydroxyacetone phosphate + FADH2  (cytoplasm)
   Genes: LRC_RS03660
   MetaNetX MNXR82937

135. Glycerophosphodiester glycerophosphohydrolase
   Glycerophosphodiester + H2O ⇌ Glycerol 3-phosphate + H+ + alcohol  (cytoplasm)
   Genes: WP_041820032.1

136. anteisoheptadecanoyl-Diacylglycerol kinase, EC 2.7.1.107
   1,2-Dianteisoheptadecanoyl-sn-glycerol + ATP → ADP + H+ + 1,2-dianteisoheptadecanoyl-sn-glycerol 3-phosphate (14-methyl-hexadecanoyl, anteiso-C17)  (cytoplasm)
   Genes: LRC_RS02735 or LRC_RS06030
   MetaNetX MNXR28711

137. anteisopentadecanoyl-Diacylglycerol kinase, EC 2.7.1.107
   1,2-Dianteisopentadecanoyl-sn-glycerol + ATP → ADP + H+ + 1,2-dianteisopentadecanoyl-sn-glycerol 3-phosphate (12-methyl-tetradecanoyl, anteiso-C15)  (cytoplasm)
   Genes: LRC_RS02735 or LRC_RS06030
   MetaNetX MNXR28714

138. isoheptadecanoyl-Diacylglycerol kinase, EC 2.7.1.107
   1,2-Diisoheptadecanoyl-sn-glycerol + ATP → ADP + H+ + 1,2-diisoheptadecanoyl-sn-glycerol 3-phosphate (15-methyl-hexadecanoyl, iso-C17)  (cytoplasm)
   Genes: LRC_RS06030 or LRC_RS02735
   MetaNetX MNXR28710

139. isohexadecanoyl-Diacylglycerol kinase, EC 2.7.1.107
   1,2-Diisohexadecanoyl-sn-glycerol + ATP → ADP + H+ + 1,2-diisohexadecanoyl-sn-glycerol 3-phosphate (14-methyl-pentadecanoyl, iso-C16)  (cytoplasm)
   Genes: LRC_RS06030 or LRC_RS02735
   MetaNetX MNXR28715

140. isopentadecanoyl-Diacylglycerol kinase, EC 2.7.1.107
   1,2-Diisopentadecanoyl-sn-glycerol + ATP → ADP + H+ + 1,2-diisopentadecanoyl-sn-glycerol 3-phosphate (13-methyl-tetradecanoyl, iso-C15)  (cytoplasm)
   Genes: LRC_RS06030 or LRC_RS02735
   MetaNetX MNXR28713

141. isotetradecanoyl-Diacylglycerol kinase, EC 2.7.1.107
   1,2-Diisotetradecanoyl-sn-glycerol + ATP → ADP + H+ + 1,2-diisotetradecanoyl-sn-glycerol 3-phosphate (12-methyl-tridecanoyl, iso-C14)  (cytoplasm)
   Genes: LRC_RS02735 or LRC_RS06030
   MetaNetX MNXR28712

142. Lysolecithin 2,3-acylmutase
   2-Acyl-Sn-Glycero-3-Phosphocholine ⇌ lysophosphatidylcholine  (cytoplasm)
   Genes: glmM or glmM or LRC_RS03350

143. Lysophospholipase L1 (2-acylglycerophosphoethanolamine, n-C12:0), EC 3.1.1.5
   1-Acyl-sn-glycero-3-phosphoethanolamine (n-C12:0) + H2O → laurate + sn-Glycero-3-phosphoethanolamine + H+  (cytoplasm)
   Genes: WP_014072877.1 or LRC_RS01645
   MetaNetX MNXR94194

144. Glycerophosphodiester phosphodiesterase (Glycerophosphoethanolamine), EC 3.1.4.46
   sn-Glycero-3-phosphoethanolamine + H2O → Ethanolamine + Glycerol 3-phosphate + H+  (cytoplasm)
   Genes: LRC_RS08770 or LRC_RS06925 or LRC_RS08770 or WP_041820032.1
   MetaNetX MNXR2803

145. Lysophospholipase L1 (2-acylglycerophosphoethanolamine, n-C14:0), EC 3.1.1.5
   1-Acyl-sn-glycero-3-phosphoethanolamine (n-C14:0) + H2O → sn-Glycero-3-phosphoethanolamine + H+ + tetradecanoate (n-C14:0)  (cytoplasm)
   Genes: WP_014072877.1 or LRC_RS01645
   MetaNetX MNXR3277

146. Lysophospholipase L1 (2-acylglycerophosphoethanolamine, n-C14:1), EC 3.1.1.5
   1-Acyl-sn-glycero-3-phosphoethanolamine (n-C14:1) + H2O → sn-Glycero-3-phosphoethanolamine + H+ + tetradecenoate (n-C14:1)  (cytoplasm)
   Genes: WP_014072877.1 or LRC_RS01645
   MetaNetX MNXR94195

147. Lysophospholipase L1 (2-acylglycerophosphoethanolamine, n-C16:0), EC 3.1.1.5
   1-Acyl-sn-glycero-3-phosphoethanolamine (n-C16:0) + H2O → sn-Glycero-3-phosphoethanolamine + H+ + Hexadecanoate (n-C16:0)  (cytoplasm)
   Genes: WP_014072877.1 or LRC_RS01645
   MetaNetX MNXR3279

148. Lysophospholipase L1 (2-acylglycerophosphoethanolamine, n-C16:1), EC 3.1.1.5
   1-Acyl-sn-glycero-3-phosphoethanolamine (n-C16:1) + H2O → sn-Glycero-3-phosphoethanolamine + H+ + Hexadecenoate (n-C16:1)  (cytoplasm)
   Genes: WP_014072877.1 or LRC_RS01645
   MetaNetX MNXR94196

149. Lysophospholipase L1 (2-acylglycerophosphoethanolamine, n-C18:0), EC 3.1.1.5
   1-Acyl-sn-glycero-3-phosphoethanolamine (n-C18:0) + H2O → sn-Glycero-3-phosphoethanolamine + H+ + octadecanoate (n-C18:0)  (cytoplasm)
   Genes: WP_014072877.1 or LRC_RS01645
   MetaNetX MNXR80382

150. Lysophospholipase L1 (2-acylglycerophosphoethanolamine, n-C18:1), EC 3.1.1.5
   1-Acyl-sn-glycero-3-phosphoethanolamine (n-C18:1) + H2O → sn-Glycero-3-phosphoethanolamine + H+ + octadecenoate (n-C18:1)  (cytoplasm)
   Genes: WP_014072877.1 or LRC_RS01645
   MetaNetX MNXR80383

151. Lysophospholipase L1 (2-acylglycerophosphoglycerol, n-C12:0), EC 3.1.1.5
   1-Acyl-sn-glycero-3-phosphoglycerol (n-C12:0) + H2O → laurate + Glycerophosphoglycerol + H+  (cytoplasm)
   Genes: WP_014072877.1 or LRC_RS01645
   MetaNetX MNXR94197

152. Glycerophosphodiester phosphodiesterase (Glycerophosphoglycerol), EC 3.1.4.46
   Glycerophosphoglycerol + H2O → Glycerol 3-phosphate + Glycerol + H+  (cytoplasm)
   Genes: LRC_RS08770 or LRC_RS06925 or LRC_RS08770
   MetaNetX MNXR69183

153. Lysophospholipase L1 (2-acylglycerophosphoglycerol, n-C14:0), EC 3.1.1.5
   1-Acyl-sn-glycero-3-phosphoglycerol (n-C14:0) + H2O → Glycerophosphoglycerol + H+ + tetradecanoate (n-C14:0)  (cytoplasm)
   Genes: WP_014072877.1 or LRC_RS01645
   MetaNetX MNXR94198

154. Lysophospholipase L1 (2-acylglycerophosphoglycerol, n-C14:1), EC 3.1.1.5
   1-Acyl-sn-glycero-3-phosphoglycerol (n-C14:1) + H2O → Glycerophosphoglycerol + H+ + tetradecenoate (n-C14:1)  (cytoplasm)
   Genes: WP_014072877.1 or LRC_RS01645
   MetaNetX MNXR94199

155. Lysophospholipase L1 (2-acylglycerophosphoglycerol, n-C16:0), EC 3.1.1.5
   1-Acyl-sn-glycero-3-phosphoglycerol (n-C16:0) + H2O → Glycerophosphoglycerol + H+ + Hexadecanoate (n-C16:0)  (cytoplasm)
   Genes: WP_014072877.1 or LRC_RS01645
   MetaNetX MNXR94200

156. Lysophospholipase L1 (2-acylglycerophosphoglycerol, n-C16:1), EC 3.1.1.5
   1-Acyl-sn-glycero-3-phosphoglycerol (n-C16:1) + H2O → Glycerophosphoglycerol + H+ + Hexadecenoate (n-C16:1)  (cytoplasm)
   Genes: WP_014072877.1 or LRC_RS01645
   MetaNetX MNXR94201

157. Lysophospholipase L1 (2-acylglycerophosphoglycerol, n-C18:0), EC 3.1.1.5
   1-Acyl-sn-glycero-3-phosphoglycerol (n-C18:0) + H2O → Glycerophosphoglycerol + H+ + octadecanoate (n-C18:0)  (cytoplasm)
   Genes: WP_014072877.1 or LRC_RS01645
   MetaNetX MNXR94202

158. Lysophospholipase L1 (2-acylglycerophosphoglycerol, n-C18:1), EC 3.1.1.5
   1-Acyl-sn-glycero-3-phosphoglycerol (n-C18:1) + H2O → Glycerophosphoglycerol + H+ + octadecenoate (n-C18:1)  (cytoplasm)
   Genes: WP_014072877.1 or LRC_RS01645
   MetaNetX MNXR69346

159. Lysophospholipase L2 (2-acylglycerophosphotidate, n-C12:0), EC 3.1.1.5
   2-dodecanoyl-sn-glycerol 3-phosphate + H2O → laurate + Glycerol 3-phosphate + 2 H+  (cytoplasm)
   Genes: WP_014072877.1 or LRC_RS01645
   MetaNetX MNXR69347

160. Lysophospholipase L2 (2-acylglycerophosphotidate, n-C14:0), EC 3.1.1.5
   2-tetradecanoyl-sn-glycerol 3-phosphate + H2O → Glycerol 3-phosphate + 2 H+ + tetradecanoate (n-C14:0)  (cytoplasm)
   Genes: WP_014072877.1 or LRC_RS01645
   MetaNetX MNXR69348

161. Lysophospholipase L2 (2-acylglycerophosphotidate, n-C14:1), EC 3.1.1.5
   2-tetradec-7-enoyl-sn-glycerol 3-phosphate + H2O → Glycerol 3-phosphate + 2 H+ + tetradecenoate (n-C14:1)  (cytoplasm)
   Genes: WP_014072877.1 or LRC_RS01645
   MetaNetX MNXR69349

162. Lysophospholipase L2 (2-acylglycerophosphotidate, n-C16:0), EC 3.1.1.5
   2-hexadecanoyl-sn-glycerol 3-phosphate + H2O → Glycerol 3-phosphate + 2 H+ + Hexadecanoate (n-C16:0)  (cytoplasm)
   Genes: WP_014072877.1 or LRC_RS01645
   MetaNetX MNXR83224

163. Lysophospholipase L2 (2-acylglycerophosphotidate, n-C16:1), EC 3.1.1.5
   2-hexadec-9-enoyl-sn-glycerol 3-phosphate + H2O → Glycerol 3-phosphate + 2 H+ + Hexadecenoate (n-C16:1)  (cytoplasm)
   Genes: WP_014072877.1 or LRC_RS01645
   MetaNetX MNXR80385

164. Lysophospholipase L2 (2-acylglycerophosphotidate, n-C18:0), EC 3.1.1.5
   2-octadecanoyl-sn-glycerol 3-phosphate + H2O → Glycerol 3-phosphate + 2 H+ + octadecanoate (n-C18:0)  (cytoplasm)
   Genes: WP_014072877.1 or LRC_RS01645
   MetaNetX MNXR83225

165. Lysophospholipase L2 (2-acylglycerophosphotidate, n-C18:1), EC 3.1.1.5
   2-octadec-11-enoyl-sn-glycerol 3-phosphate + H2O → Glycerol 3-phosphate + 2 H+ + octadecenoate (n-C18:1)  (cytoplasm)
   Genes: WP_014072877.1 or LRC_RS01645
   MetaNetX MNXR69352

166. Lysophospholipase L2 (2-acylglycerophosphoethanolamine, n-C12:0), EC 3.1.1.5
   2-Acyl-sn-glycero-3-phosphoethanolamine (n-C12:0) + H2O → laurate + sn-Glycero-3-phosphoethanolamine + H+  (cytoplasm)
   Genes: WP_014072877.1 or LRC_RS01645
   MetaNetX MNXR94217

167. Lysophospholipase L2 (2-acylglycerophosphoethanolamine, n-C14:0), EC 3.1.1.5
   2-Acyl-sn-glycero-3-phosphoethanolamine (n-C14:0) + H2O → sn-Glycero-3-phosphoethanolamine + H+ + tetradecanoate (n-C14:0)  (cytoplasm)
   Genes: WP_014072877.1 or LRC_RS01645
   MetaNetX MNXR3312

168. Lysophospholipase L2 (2-acylglycerophosphoethanolamine, n-C14:1), EC 3.1.1.5
   2-Acyl-sn-glycero-3-phosphoethanolamine (n-C14:1) + H2O → sn-Glycero-3-phosphoethanolamine + H+ + tetradecenoate (n-C14:1)  (cytoplasm)
   Genes: WP_014072877.1 or LRC_RS01645
   MetaNetX MNXR94218

169. Lysophospholipase L2 (2-acylglycerophosphoethanolamine, n-C16:0), EC 3.1.1.5
   2-Acyl-sn-glycero-3-phosphoethanolamine (n-C16:0) + H2O → sn-Glycero-3-phosphoethanolamine + H+ + Hexadecanoate (n-C16:0)  (cytoplasm)
   Genes: WP_014072877.1 or LRC_RS01645
   MetaNetX MNXR69370

170. Lysophospholipase L2 (2-acylglycerophosphoethanolamine, n-C16:1), EC 3.1.1.5
   2-Acyl-sn-glycero-3-phosphoethanolamine (n-C16:1) + H2O → sn-Glycero-3-phosphoethanolamine + H+ + Hexadecenoate (n-C16:1)  (cytoplasm)
   Genes: WP_014072877.1 or LRC_RS01645
   MetaNetX MNXR94219

171. Lysophospholipase L2 (2-acylglycerophosphoethanolamine, n-C18:0), EC 3.1.1.5
   2-Acyl-sn-glycero-3-phosphoethanolamine (n-C18:0) + H2O → sn-Glycero-3-phosphoethanolamine + H+ + octadecanoate (n-C18:0)  (cytoplasm)
   Genes: WP_014072877.1 or LRC_RS01645
   MetaNetX MNXR69371

172. Lysophospholipase L2 (2-acylglycerophosphoethanolamine, n-C18:1), EC 3.1.1.5
   2-Acyl-sn-glycero-3-phosphoethanolamine (n-C18:1) + H2O → sn-Glycero-3-phosphoethanolamine + H+ + octadecenoate (n-C18:1)  (cytoplasm)
   Genes: WP_014072877.1 or LRC_RS01645
   MetaNetX MNXR94220

173. Lysophospholipase L2 (2-acylglycerophosphoglycerol, n-C12:0), EC 3.1.1.5
   2-Acyl-sn-glycero-3-phosphoglycerol (n-C12:0) + H2O → laurate + Glycerophosphoglycerol + H+  (cytoplasm)
   Genes: WP_014072877.1 or LRC_RS01645
   MetaNetX MNXR94221

174. Lysophospholipase L2 (2-acylglycerophosphoglycerol, n-C14:0), EC 3.1.1.5
   2-Acyl-sn-glycero-3-phosphoglycerol (n-C14:0) + H2O → Glycerophosphoglycerol + H+ + tetradecanoate (n-C14:0)  (cytoplasm)
   Genes: WP_014072877.1 or LRC_RS01645
   MetaNetX MNXR94222

175. Lysophospholipase L2 (2-acylglycerophosphoglycerol, n-C14:1), EC 3.1.1.5
   2-Acyl-sn-glycero-3-phosphoglycerol (n-C14:1) + H2O → Glycerophosphoglycerol + H+ + tetradecenoate (n-C14:1)  (cytoplasm)
   Genes: WP_014072877.1 or LRC_RS01645
   MetaNetX MNXR94223

176. Lysophospholipase L2 (2-acylglycerophosphoglycerol, n-C16:0), EC 3.1.1.5
   2-Acyl-sn-glycero-3-phosphoglycerol (n-C16:0) + H2O → Glycerophosphoglycerol + H+ + Hexadecanoate (n-C16:0)  (cytoplasm)
   Genes: WP_014072877.1 or LRC_RS01645
   MetaNetX MNXR94224

177. Lysophospholipase L2 (2-acylglycerophosphoglycerol, n-C16:1), EC 3.1.1.5
   2-Acyl-sn-glycero-3-phosphoglycerol (n-C16:1) + H2O → Glycerophosphoglycerol + H+ + Hexadecenoate (n-C16:1)  (cytoplasm)
   Genes: WP_014072877.1 or LRC_RS01645
   MetaNetX MNXR94225

178. Lysophospholipase L2 (2-acylglycerophosphoglycerol, n-C18:0), EC 3.1.1.5
   2-Acyl-sn-glycero-3-phosphoglycerol (n-C18:0) + H2O → Glycerophosphoglycerol + H+ + octadecanoate (n-C18:0)  (cytoplasm)
   Genes: WP_014072877.1 or LRC_RS01645
   MetaNetX MNXR94226

179. Lysophospholipase L2 (2-acylglycerophosphoglycerol, n-C18:1), EC 3.1.1.5
   2-Acyl-sn-glycero-3-phosphoglycerol (n-C18:1) + H2O → Glycerophosphoglycerol + H+ + octadecenoate (n-C18:1)  (cytoplasm)
   Genes: WP_014072877.1 or LRC_RS01645
   MetaNetX MNXR94227

180. CTP:N-methylethanolamine-phosphate cytidylyltransferase
   N-methylethanolaminium phosphate(1-) + CTP + H+ ⇌ CDP-N-methylethanolamine + Diphosphate  (cytoplasm)
   Genes: LRC_RS00770 or LRC_RS00770 or LRC_RS08145

181. Phosphoethanolamine Cytidyltransferase, EC 2.7.7.14
   CTP + O-phosphonatoethanaminium(1-) + H+ → CDP-ethanolamine(1-) + Diphosphate  (cytoplasm)
   Genes: LRC_RS05655
   Rhea 24595; KEGG R02038; MetaNetX MNXR102498

182. Alkyl Acylglycerol Phosphoethanolamine Transferase
   1-alkyl 2-acylglycerol + CDP-ethanolamine(1-) + H+ → 1-alkyl 2-acylglycerol 3-phosphoethanolamine + CMP + H2O  (cytoplasm)
   Genes: mraY or mraY

Subsystem: Glycerophospholipid metabolism